BiGGr 562_50217, a genome-scale metabolic model of Escherichia coli (genome 562.50217): subsystems with one or two reactions
The model file names no subsystems; reactions are grouped by the subsystem or pathway that their identifiers have in BiGG, VMH, KEGG or MetaCyc, so a group may be only a fragment of its pathway.

- water + diphosphate(3-) -> hydron + 2 hydrogenphosphate in the cytosol. inorganic diphosphatase, encoded by CPHJICIB_02593 or CPHJICIB_02821 or CPHJICIB_01071.
Subsystem: Inorganic polyphosphates metabolism

- (S)-malate(2-) + NAD(1-) <-> hydron + NADH(2-) + oxaloacetate(2-) in the cytosol. malate dehydrogenase (EC 1.1.1.299, 1.1.1.37), encoded by CPHJICIB_02085.
Subsystem: Vitamins & Cofactor Biosynthesis

- water + NAD(1-) -> adenosine 5'-monophosphate(2-) + 2 hydron + NMN(-) in the cytosol. NAD diphosphatase (EC 3.6.1.22, 3.6.1.9), encoded by CPHJICIB_01307 or CPHJICIB_02919.
Subsystem: Nicotinate and nicotinamide metabolism

- phosphonatoenolpyruvate + UDP-N-acetyl-alpha-D-glucosamine(2-) -> hydrogenphosphate + UDP-N-acetyl-3-O-(1-carboxylatovinyl)-alpha-D-glucosamine(3-) in the cytosol. UDP-N-acetylglucosamine 1-carboxyvinyltransferase, encoded by CPHJICIB_02128.
Subsystem: Cell Wall/Membrane/Envelope Metabolism

- 2-amino-6-(hydroxymethyl)-7,8-dihydropteridin-4-ol + ATP(4-) -> (2-amino-4-hydroxy-7,8-dihydropteridin-6-yl)methyl diphosphate(3-) + adenosine 5'-monophosphate(2-) + hydron in the cytosol. 6-hydroxymethyl-dihydropterin pyrophosphokinase, encoded by CPHJICIB_00736.
Subsystem: Folate biosynthesis

- 2 water + dioxygen + 7H-purine-2,6,8-triol -> 1-(5-hydroxy-2-oxo-2,3-dihydroimidazol-4-yl)urea + carbon dioxide + hydrogen peroxide in the cytosol. uricase (EC 1.7.3.3), no gene assigned.
Subsystem: Nucleotides and nucleic acids

- ATP(4-) + D-tagatopyranose 1-phosphate(2-) -> ADP(3-) + hydron + D-tagatofuranose 1,6-bisphosphate(4-) in the cytosol. Phosphofructokinase, encoded by CPHJICIB_01392.
Subsystem: Carbohydrate Metabolism

- L-aspartate(1-) + carbamoyl phosphate(2-) -> N-carbamoyl-L-aspartate(2-) + hydron + hydrogenphosphate in the cytosol. aspartate carbamoyltransferase (EC 2.1.3.2), encoded by (CPHJICIB_01053 and CPHJICIB_01052) or CPHJICIB_01052.
Subsystem: Pyrimidine metabolism

- water + O-phosphonato-L-homoserine(2-) -> hydrogenphosphate + L-threonine zwitterion in the cytosol. threonine synthase, encoded by CPHJICIB_00871.
- water + L-histidinol phosphate(1-) -> L-histidinol(1+) + hydrogenphosphate in the cytosol. histidinol-phosphatase, encoded by CPHJICIB_03426.
Subsystem: Amino Acid Metabolism

- water + melibiose -> alpha-D-galactose + D-glucopyranose in the cytosol. a-galactosidase (melibiose) (EC 3.2.1.20, 3.2.1.22), encoded by CPHJICIB_01182.
Subsystem: Galactose metabolism

- water + 1-(5-phosphonato-beta-D-ribosyl)-5'-AMP(4-) -> 1-(5-phospho-beta-D-ribosyl)-5-[(5-phospho-beta-D-ribosylamino)methylideneamino]imidazole-4-carboxamide(4-) in the cytosol. phosphoribosyl-AMP cyclohydrolase (EC 3.5.4.19), encoded by CPHJICIB_03422.
Subsystem: Amino acids and related molecules

- 2 hydrogen peroxide -> 2 water + dioxygen in the cytosol. catalase (EC 1.11.1.21, 1.11.1.6), encoded by CPHJICIB_03734 or CPHJICIB_01362.
Subsystem: ROS Detoxification

- ATP(4-) + D-gluconate -> 6-phosphonatooxy-D-gluconate + ADP(3-) + hydron in the cytosol. gluconokinase (EC 2.7.1.12), encoded by CPHJICIB_01901.
- 2-hydroxy-3-oxopropanoate + hydron + NADH(2-) <-> D-glycerate + NAD(1-) in the cytosol. tartronate semialdehyde reductase (EC 1.1.1, 1.1.1.60), encoded by CPHJICIB_00388 or CPHJICIB_02198.
Subsystem: Carbohydrates and related molecules

- trans-aconitate(3-) + (S)-S-adenosyl-L-methionine -> (2E)-3-(methoxycarbonyl)pent-2-enedioate(2-) + S-adenosyl-L-homocysteine zwitterion in the cytosol. Trans-aconitate methyltransferase (EC 2.1.1.144), encoded by CPHJICIB_03914.
- trans-aconitate(3-) <-> cis-aconitate(3-) in the cytosol. aconitate isomerase (spontaneous) (EC 5.3.3.7), spontaneous (no gene).
Subsystem: Alternate Carbon

- ATP(4-) + water -> ADP(3-) + hydron + hydrogenphosphate in the cytosol. ATP maintenance requirement (EC 3.6.1.15, 3.6.1.3, 3.6.1.5), no gene assigned.
Subsystem: Biomass and maintenance functions

- coenzyme A(4-) + 3-oxoadipyl-CoA(5-) -> acetyl-CoA(4-) + succinyl-CoA(5-) in the cytosol. 3-oxoadipyl-CoA thiolase (EC 2.3.1.16, 2.3.1.174), encoded by CPHJICIB_04039.
Subsystem: Benzoate degradation

- 2 glutathionate(1-) + hydrogen peroxide -> glutathione disulfide(2-) + 2 water in the cytosol. glutathione peridoxase (EC 1.11.1.9), encoded by CPHJICIB_03758.
Subsystem: Glutathione metabolism

- NADP(3-) + pyridoxine -> hydron + NADPH(4-) + pyridoxal in the cytosol. Pyridoxine:NADP+4-oxidoreductase (EC 1.1.1.65), encoded by CPHJICIB_04035.
Subsystem: Vitamin B6 metabolism

- betaine aldehyde + water + NAD(1-) -> glycine betaine + 2 hydron + NADH(2-) in the cytosol. betaine-aldehyde dehydrogenase (EC 1.2.1.8), encoded by GAP.
Subsystem: Glycine, serine and threonine metabolism

- betaine aldehyde + water + NADP(3-) -> glycine betaine + 2 hydron + NADPH(4-) in the cytosol. betaine-aldehyde dehydrogenase (EC 1.2.1.8), encoded by GAP.
Subsystem: Alternate Carbon and Nitrogen source, Amines and Polyamines Metabolism

- choline + NAD(1-) -> betaine aldehyde + hydron + NADH(2-) in the cytosol. choline dehydrogenase (EC 1.1.1, 1.1.1.1), encoded by GAP.
Subsystem: Other Amino Acid Metabolism